Path2Models BMID000000141582: Carbon fixation in photosynthetic organisms
Organism: Polaromonas naphthalenivorans (strain CJ2)
23 reactions and 49 genes.
The model assigns no subsystems; reactions are grouped by the KEGG pathway of their KEGG reaction, so a group may be only a fragment of its pathway. Arrows are two-way because the pipeline did not curate directions.

1. D-fructose-1,6-bisphosphate D-glyceraldehyde-3-phosphate-lyase (glycerone-phosphate-forming), EC 4.1.2.13
   D-fructofuranose 1,6-bisphosphate(4-) <-> D-glyceraldehyde 3-phosphate + glycerone phosphate  (intracellular)
   Genes: Pnap_1988 or Pnap_3869 or MetaCyc_GJ8X_2019_MONOMER or MetaCyc_GJ8X_3924_MONOMER
   KEGG R01068, R01070

2. D-glyceraldehyde-3-phosphate:NAD+ oxidoreductase (phosphorylating), EC 1.2.1.12, 1.2.1.13, 1.2.1.59
   H(+) + NADH(2-) + 3-phosphonato-D-glyceroyl phosphate(4-) <-> D-glyceraldehyde 3-phosphate + NAD(+) + phosphate  (intracellular)
   Genes: Pnap_1986 or Pnap_4055
   KEGG R01061

3. D-glyceraldehyde-3-phosphate aldose-ketose-isomerase, EC 5.3.1.1
   glycerone phosphate <-> D-glyceraldehyde 3-phosphate  (intracellular)
   Genes: Pnap_1422 or MetaCyc_GJ8X_1441_MONOMER
   KEGG R01015

4. Sedoheptulose-7-phosphate:D-glyceraldehyde-3-phosphate glycolaldehyde transferase, EC 2.2.1.1
   sedoheptulose 7-phosphate(2-) + D-glyceraldehyde 3-phosphate <-> D-xylulose 5-phosphate(2-) + D-ribose 5-phosphate  (intracellular)
   Genes: Pnap_1984 or Pnap_4056 or Pnap_4499 or MetaCyc_GJ8X_4553_MONOMER or MetaCyc_GJ8X_2015_MONOMER or MetaCyc_GJ8X_4111_MONOMER
   KEGG R01641

5. D-ribose-5-phosphate aldose-ketose-isomerase, EC 5.3.1.20, 5.3.1.6
   D-ribulose 5-phosphate(2-) <-> D-ribose 5-phosphate  (intracellular)
   Genes: Pnap_2616 or MetaCyc_GJ8X_2652_MONOMER
   KEGG R01056

6. D-Ribulose-5-phosphate 3-epimerase, EC 5.1.3.1
   D-xylulose 5-phosphate(2-) <-> D-ribulose 5-phosphate(2-)  (intracellular)
   Genes: Pnap_1981 or Pnap_3660 or MetaCyc_GJ8X_2012_MONOMER or MetaCyc_GJ8X_3715_MONOMER
   KEGG R01529

7. ATP:D-ribulose-5-phosphate 1-phosphotransferase, EC 2.7.1.19
   H(+) + D-ribulose 1,5-bisphosphate(4-) + ADP <-> D-ribulose 5-phosphate(2-) + ATP  (intracellular)
   Genes: Pnap_1983 or MetaCyc_GJ8X_2014_MONOMER
   KEGG R01523

8. D-Fructose 6-phosphate:D-glyceraldehyde-3-phosphate glycolaldehyde transferase, EC 2.2.1.1
   D-xylulose 5-phosphate(2-) + D-erythrose 4-phosphate(2-) <-> D-glyceraldehyde 3-phosphate + beta-D-fructofuranose 6-phosphate(2-)  (intracellular)
   Genes: Pnap_1984 or Pnap_4056 or Pnap_4499 or MetaCyc_GJ8X_4553_MONOMER or MetaCyc_GJ8X_2015_MONOMER or MetaCyc_GJ8X_4111_MONOMER
   KEGG R01067, R01830

9. D-glyceraldehyde-3-phosphate:NADP+ oxidoreductase (phosphorylating), EC 1.2.1.13, 1.2.1.59
   H(+) + 3-phosphonato-D-glyceroyl phosphate(4-) + NADPH <-> NADP(+) + D-glyceraldehyde 3-phosphate + phosphate  (intracellular)
   Genes: Pnap_1986 or Pnap_4055 or MetaCyc_GJ8X_2017_MONOMER or MetaCyc_GJ8X_4110_MONOMER
   KEGG R01063

10. (S)-Malate:NADP+ oxidoreductase(oxaloacetate-decarboxylating), EC 1.1.1.38, 1.1.1.39, 1.1.1.40, 4.1.1.3
   CO(2) + pyruvate + NADPH <-> NADP(+) + (S)-malate  (intracellular)
   Genes: Pnap_1010 or Pnap_4071 or MetaCyc_GJ8X_4126_MONOMER
   KEGG R00216

11. (S)-malate:NAD+ oxidoreductase, EC 1.1.1.299, 1.1.1.37, 1.1.1.38
   H(+) + NADH(2-) + oxaloacetate <-> NAD(+) + (S)-malate  (intracellular)
   Genes: Pnap_3030 or MetaCyc_GJ8X_3076_MONOMER
   KEGG R00342

12. (S)-malate:NAD+ oxidoreductase (decarboxylating), EC 1.1.1.38, 1.1.1.39, 1.1.1.40, 4.1.1.3
   NAD(+) + (S)-malate <-> NADH(2-) + CO(2) + pyruvate  (intracellular)
   Genes: Pnap_1010 or Pnap_4071 or MetaCyc_GJ8X_4126_MONOMER or MetaCyc_GJ8X_1023_MONOMER
   KEGG R00214

13. phosphate:oxaloacetate carboxy-lyase (adding phosphate;phosphoenolpyruvate-forming), EC 4.1.1.31
   H(+) + oxaloacetate + phosphate <-> CO(2) + H2O + phosphoenolpyruvate  (intracellular)
   Genes: Pnap_3091 or Pnap_0102
   KEGG R00345

14. 3-phospho-D-glycerate carboxy-lyase (dimerizing; D-ribulose-1,5-bisphosphate-forming), EC 4.1.1.39
   2 H(+) + 2 3-phospho-D-glycerate <-> D-ribulose 1,5-bisphosphate(4-) + CO(2) + H2O  (intracellular)
   Genes: Pnap_1978 or MetaCyc_GJ8X_2009_MONOMER
   KEGG R00024

15. ATP:oxaloacetate carboxy-lyase (transphosphorylating;phosphoenolpyruvate-forming), EC 4.1.1.49
   CO(2) + ADP + phosphoenolpyruvate <-> ATP + oxaloacetate  (intracellular)
   Genes: Pnap_0102 or Pnap_3091
   KEGG R00341

16. (S)-malate:NADP+ oxidoreductase, EC 1.1.1.299, 1.1.1.82
   H(+) + oxaloacetate + NADPH <-> NADP(+) + (S)-malate  (intracellular)
   Genes: Pnap_3030
   KEGG R00343

17. L-Aspartate:2-oxoglutarate aminotransferase, EC 2.6.1.1
   oxaloacetate + L-glutamate <-> 2-oxoglutarate + L-aspartate(1-)  (intracellular)
   Genes: Pnap_2232 or MetaCyc_GJ8X_1437_MONOMER
   KEGG R00355

18. L-Alanine:2-oxoglutarate aminotransferase, EC 2.6.1.2
   pyruvate + L-glutamate <-> 2-oxoglutarate + L-alanine zwitterion  (intracellular)
   Genes: Pnap_2232 or MetaCyc_GJ8X_2266_MONOMER
   KEGG R00258

19. D-Fructose-1,6-bisphosphate 1-phosphohydrolase, EC 3.1.3.11
   H2O + D-fructofuranose 1,6-bisphosphate(4-) <-> beta-D-fructofuranose 6-phosphate(2-) + phosphate  (intracellular)
   Genes: Pnap_1067 or Pnap_1982 or Pnap_2080 or Pnap_3557 or MetaCyc_GJ8X_2013_MONOMER or MetaCyc_GJ8X_1081_MONOMER
   KEGG R00762, R04780

20. D-fructose-6-phosphate D-erythrose-4-phosphate-lyase (adding phosphate; acetyl-phosphate-forming), EC 4.1.2.22, 4.1.2.9
   H2O + D-erythrose 4-phosphate(2-) + acetyl phosphate(2-) <-> beta-D-fructofuranose 6-phosphate(2-) + phosphate  (intracellular)
   Genes: Pnap_4497 or MetaCyc_GJ8X_4551_MONOMER
   KEGG R00761

21. Sedoheptulose 1,7-bisphosphate D-glyceraldehyde-3-phosphate-lyase, EC 4.1.2.-, 4.1.2.13
   D-erythrose 4-phosphate(2-) + glycerone phosphate <-> sedoheptulose 1,7-bisphosphate(4-)  (intracellular)
   Genes: Pnap_1988 or Pnap_3869 or MetaCyc_GJ8X_3924_MONOMER
   KEGG R01829

22. Sedoheptulose 1,7-bisphosphate 1-phosphohydrolase, EC 3.1.3.11, 3.1.3.37
   sedoheptulose 7-phosphate(2-) + phosphate <-> sedoheptulose 1,7-bisphosphate(4-) + H2O  (intracellular)
   Genes: MetaCyc_GJ8X_1081_MONOMER
   KEGG R01845

23. ATP:3-phospho-D-glycerate 1-phosphotransferase, EC 2.7.2.3
   3-phosphonato-D-glyceroyl phosphate(4-) + ADP <-> 3-phospho-D-glycerate + ATP  (intracellular)
   Genes: Pnap_1987 or Pnap_3874 or MetaCyc_GJ8X_2018_MONOMER or MetaCyc_GJ8X_3929_MONOMER
   KEGG R01512

Genes: Pnap_1988, Pnap_3869, MetaCyc_GJ8X_2019_MONOMER, MetaCyc_GJ8X_3924_MONOMER, Pnap_1986, Pnap_4055, Pnap_1422, MetaCyc_GJ8X_1441_MONOMER, Pnap_1067, Pnap_1982, Pnap_2080, Pnap_3557, MetaCyc_GJ8X_2013_MONOMER, MetaCyc_GJ8X_1081_MONOMER, Pnap_1987, Pnap_3874, MetaCyc_GJ8X_2018_MONOMER, MetaCyc_GJ8X_3929_MONOMER, Pnap_3030, MetaCyc_GJ8X_3076_MONOMER, Pnap_1984, Pnap_4056, Pnap_4499, MetaCyc_GJ8X_4553_MONOMER, MetaCyc_GJ8X_2015_MONOMER, MetaCyc_GJ8X_4111_MONOMER, Pnap_2616, MetaCyc_GJ8X_2652_MONOMER, Pnap_1981, Pnap_3660, MetaCyc_GJ8X_2012_MONOMER, MetaCyc_GJ8X_3715_MONOMER, Pnap_2232, MetaCyc_GJ8X_2266_MONOMER, Pnap_3091, Pnap_0102, Pnap_1010, Pnap_4071, MetaCyc_GJ8X_4126_MONOMER, Pnap_1983, MetaCyc_GJ8X_2014_MONOMER, Pnap_1978, MetaCyc_GJ8X_2009_MONOMER, Pnap_4497, MetaCyc_GJ8X_4551_MONOMER, MetaCyc_GJ8X_1023_MONOMER, MetaCyc_GJ8X_2017_MONOMER, MetaCyc_GJ8X_4110_MONOMER, MetaCyc_GJ8X_1437_MONOMER